Cardiolipin Biosynthesis CL(16:1(9Z)/14:0/18:1(9Z)/18:0) (SMP0209397)

Organism: Homo sapiens
Category: Metabolite Pathway / Metabolic

Description
Cardiolipin (CL) is an important component of the inner mitochondrial membrane where it constitutes about 20% of the total lipid composition. It is essential for the optimal function of numerous enzymes that are involved in mitochondrial energy metabolism (Wikipedia). Cardiolipin biosynthesis occurs mainly in the mitochondria, but there also exists an alternative synthesis route for CDP-diacylglycerol that takes place in the endoplasmic reticulum. This second route may supplement this pathway. All membrane-localized enzymes are coloured dark green in the image. First, dihydroxyacetone phosphate (or glycerone phosphate) from glycolysis is used by the cytosolic enzyme glycerol-3-phosphate dehydrogenase [NAD(+)] to synthesize sn-glycerol 3-phosphate. Second, the mitochondrial outer membrane enzyme glycerol-3-phosphate acyltransferase esterifies an acyl-group to the sn-1 position of sn-glycerol 3-phosphate to form 1-acyl-sn-glycerol 3-phosphate (lysophosphatidic acid or LPA). Third, the enzyme 1-acyl-sn-glycerol-3-phosphate acyltransferase converts LPA into phosphatidic acid (PA or 1,2-diacyl-sn-glycerol 3-phosphate) by esterifying an acyl-group to the sn-2 position of the glycerol backbone. PA is then transferred to the inner mitochondrial membrane to continue cardiolipin synthesis. Fourth, magnesium-dependent phosphatidate cytidylyltransferase catalyzes the conversion of PA into CDP-diacylglycerol. Fifth, CDP-diacylglycerol--glycerol-3-phosphate 3-phosphatidyltransferase synthesizes phosphatidylglycerophosphate (PGP). Sixth, phosphatidylglycerophosphatase and protein-tyrosine phosphatase dephosphorylates PGP to form phosphatidylglycerol (PG). Last, cardiolipin synthase catalyzes the synthesis of cardiolipin by transferring a phosphatidyl group from a second CDP-diacylglycerol to PG. It requires a divalent metal cation cofactor.

Proteins
Glycerol-3-phosphate dehydrogenase [NAD(+)], cytoplasmic (GPD1, P21695); 1-Acyl-sn-glycerol-3-phosphate acyltransferase epsilon (AGPAT5, Q9NUQ2); Phosphatidate cytidylyltransferase 2 (CDS2, O95674); CDP-diacylglycerol--glycerol-3-phosphate 3-phosphatidyltransferase, mitochondrial (PGS1, Q32NB8); Phosphatidylglycerophosphatase and protein-tyrosine phosphatase 1 (PTPMT1, Q8WUK0); Cardiolipin synthase (CRLS1, Q9UJA2); Glycerol-3-phosphate acyltransferase

Genes in the diagram
GPAM

Metabolites
CDP-DG(16:1(9Z)/14:0); CDP-DG(18:1(9Z)/18:0); Coenzyme A; Cytidine monophosphate; Cytidine triphosphate; Dihydroxyacetone phosphate; Glycerol 3-phosphate; Hydrogen Ion; LysoPA(16:1(9Z)/0:0); NAD; NADH; PA(16:1(9Z)/14:0); PG(16:0/16:0); PGP(16:1(9Z)/14:0); Phosphate; Pyrophosphate; Tetradecanoyl-CoA ; Water

Reactions among these elements
1. Dihydroxyacetone phosphate + NADH => Glycerol 3-phosphate + NAD; enzyme: Glycerol-3-phosphate dehydrogenase [NAD(+)], cytoplasmic (GPD1)

References
PMID 16678169, PMID 21173190, PMID 22409430, PMID 18238778, PMID 24549054, PMID 7772607, PMID 14702039, PMID 17974005